CoA synthesis in Escherichia coli O157 H7 str EC4042
Subsystem of AGORA2 Escherichia coli O157 H7 str EC4042, a genome-scale metabolic model of Escherichia coli O157 H7 str EC4042, version 2.01. It holds 12 reactions and 11 genes.

1. 3-methyl-2-oxobutanoate hydroxymethyltransferase (MOHMT), EC 2.1.2.11
   3-methyl-2-oxobutanoate + H2O + 5,10-Methylenetetrahydrofolate => 2-Dehydropantoate + 5,6,7,8-Tetrahydrofolate  (cytosol)
   Genes: 444449.5.4053.peg

2. 2-dehydropantoate 2-reductase (DPR), EC 1.1.1.169
   2-Dehydropantoate + H+ + NADPH => NADP+ + (R)-Pantoate  (cytosol)
   Genes: 444449.5.5289.peg

3. pantothenate synthase (PANTS), EC 6.3.2.1
   beta-alanine + ATP + (R)-Pantoate => AMP + H+ + (R)-Pantothenate + Diphosphate  (cytosol)
   Genes: 444449.5.4052.peg

4. Pantothenate Kinase (PNTK), EC 2.7.1.33
   ATP + (R)-Pantothenate => D-4-Phosphopantothenate + ADP + H+  (cytosol)
   Genes: 444449.5.3463_7.peg

5. Phosphopantothenate-Cysteine Ligase (PPNCL3), EC 6.3.2.-, 6.3.2.5
   D-4-Phosphopantothenate + ATP + L-cysteine => N-((R)-4-Phosphopantothenoyl)-L-cysteine + AMP + H+ + Diphosphate  (cytosol)
   Genes: ECH74042_RS11590

6. Phosphopantothenoylcysteine Decarboxylase (PPCDC), EC 4.1.1.36
   N-((R)-4-Phosphopantothenoyl)-L-cysteine + H+ => CO2 + Pantetheine 4-phosphate  (cytosol)
   Genes: 444449.5.3069.peg

7. Phosphopantetheine Adenylyltransferase (Ec 2.7.7.3) (PTPAT)
   ATP + H+ + Pantetheine 4-phosphate => Dephospho-CoA + Diphosphate  (cytosol)
   Genes: 444449.5.3064_15.peg

8. Dephospho Coenzyme A Kinase (DPCOAK), EC 2.7.1.24
   ATP + Dephospho-CoA => ADP + CoA + H+  (cytosol)
   Genes: 444449.5.4020_12.peg

9. ATP:Pantothenate 4-Phosphotransferase (r0578), EC 2.7.1.33
   ATP + pantetheine <=> ADP + H+ + Pantetheine 4-phosphate  (cytosol)
   Genes: 444449.5.3463_7.peg

10. (R)-4-Phosphopantothenate:L-Cysteine Ligase Ec:6.3.2.5 (r0671)
   D-4-Phosphopantothenate + CTP + L-cysteine => N-((R)-4-Phosphopantothenoyl)-L-cysteine + CMP + H+ + Diphosphate  (cytosol)
   Genes: 444449.5.3069.peg

11. acyl-carrier protein synthase (ACPS1), EC 2.7.8.7
   apoprotein + CoA => acyl carrier protein + H+ + adenosine 3,5-bismonophosphate(4-)  (cytosol)
   Genes: ECH74042_RS04540 or ECH74042_RS16705

12. [acyl-carrier-protein] phosphodiesterase (ACPpds), EC 3.1.4.14
   acyl carrier protein + H2O => apoprotein + H+ + Pantetheine 4-phosphate  (cytosol)
   Genes: ECH74042_RS01940

Genes: ECH74042_RS04540, ECH74042_RS16705, ECH74042_RS01940, 444449.5.4020_12.peg, 444449.5.5289.peg, 444449.5.4053.peg, 444449.5.4052.peg, 444449.5.3463_7.peg, 444449.5.3069.peg, ECH74042_RS11590, 444449.5.3064_15.peg